TBepi2057 (joshamilton/Hamilton_acI_2017), a genome-scale metabolic model of an organism or community that the file does not name: subsystems with one or two reactions
The model file names no subsystems; reactions are grouped by the subsystem or pathway that their identifiers have in BiGG, VMH, KEGG or MetaCyc, so a group may be only a fragment of its pathway.

- Xylose <=> D-Lyxulose in the cytosol. D-Xylose ketol-isomerase (EC 5.3.1.5), encoded by TBepi2057_CDS_1274.
- D-Lyxulose <=> D-Xylulose5-phosphate in the cytosol. ATP:D-xylulose 5-phosphotransferase (EC 2.7.1.17), encoded by TBepi2057_CDS_1275.
Subsystem: Pentose and glucuronate interconversions

- L-Idonate <=> 5-Dehydrogluconate in the cytosol. L-Idonate:NADP oxidoreductase (EC 1.1.1.128, 1.1.1.264), encoded by TBepi2057_CDS_1139.
- L-Idonate <=> 5-Dehydrogluconate in the cytosol. L-Idonate:NAD oxidoreductase (EC 1.1.1.264, 1.1.1.366), encoded by TBepi2057_CDS_1139.
Subsystem: L-idonate degradation

- L-Phenylalanine => Phenethylamine in the cytosol. L-Phenylalanine carboxy-lyase (EC 4.1.1.28, 4.1.1.53), encoded by TBepi2057_CDS_1301.
- L-Phenylalanine <=> Phenylpyruvate in the cytosol. L-Phenylalanine:2-oxoglutarate aminotransferase (EC 2.6.1.1, 2.6.1.5, 2.6.1.57), encoded by TBepi2057_CDS_1210 and unknown gene.
Subsystem: Phenylalanine metabolism

- Inositol 3-phosphate => L-Inositol in the cytosol. 1D-myo-Inositol 3-phosphate phosphahydrolase (EC 3.1.3.25), encoded by TBepi2057_CDS_1245.
- L-Inositol <=> 2-Inosose in the cytosol. myo-Inositol:NAD+ 2-oxidoreductase (EC 1.1.1.18), encoded by TBepi2057_CDS_1309.
Subsystem: Streptomycin biosynthesis

- Pyruvate + Glyceraldehyde3-phosphate => 1-deoxy-D-xylulose5-phosphate in the cytosol. 1-Deoxy-D-xylulose-5-phosphate pyruvate-lyase (carboxylating) (EC 2.2.1.7), encoded by TBepi2057_CDS_973.
Subsystem: Thiamine metabolism

- D-glucose-6-phosphate <=> 6-phospho-D-glucono-1-5-lactone in the cytosol. D-Glucose-6-phosphate:NADP+ 1-oxoreductase (EC 1.1.1.363, 1.1.1.49), encoded by TBepi2057_CDS_1489.
Subsystem: pentose phosphate pathway (oxidative branch) I

- D-fructose-6-phosphate <=> D-fructose-1,6-bisphosphate in the cytosol. ATP:D-fructose-6-phosphate 1-phosphotransferase (EC 2.7.1.11), encoded by TBepi2057_CDS_1254.
- D-fructose-1,6-bisphosphate <=> Glycerone-phosphate + Glyceraldehyde3-phosphate in the cytosol. D-Fructose-1,6-bisphosphate D-glyceraldehyde-3-phosphate-lyase (EC 4.1.2.13), encoded by TBepi2057_CDS_1013.
Subsystem: Methane metabolism

- LL-2,6-Diaminopimelate <=> meso-2,6-Diaminopimelate in the cytosol. LL-2,6-Diaminoheptanedioate 2-epimerase (EC 5.1.1.7), encoded by TBepi2057_CDS_1577.
- meso-2,6-Diaminopimelate + UDP-N-acetylmuramoyl-L-alanyl-D-glutamate => UDP-N-acetylmuramoyl-L-alanyl-D-gamma-glutamyl-meso-2-6-diaminopimelate in the cytosol. UDP-N-acetylmuramoyl-L-alanyl-D-glutamate:meso-2,6- (EC 6.3.2.13), encoded by TBepi2057_CDS_1707.
Subsystem: Lysine biosynthesis

- GTP => Formate + 7,8-Dihydroneopterin 3'-triphosphate in the cytosol. GTP 7,8-8,9-dihydrolase (EC 3.5.4.16), encoded by TBepi2057_CDS_1633.
Subsystem: superpathway of chorismate metabolism

- L-Alanine <=> D-Alanine in the cytosol. L-Alanine racemase (EC 5.1.1.1), encoded by TBepi2057_CDS_1771.
- 2 D-Alanine => Ala-Ala in the cytosol. D-AlanineD-Alanine ligase (ADP-forming) (EC 6.3.2.4), encoded by TBepi2057_CDS_1859.
Subsystem: D-Alanine metabolism

- Inositol 4-phosphate => L-Inositol in the cytosol. myo-Inositol 4-phosphate phosphahydrolase (EC 3.1.3.25), encoded by TBepi2057_CDS_1245.
- Inositol 1-phosphate => L-Inositol in the cytosol. myo-Inositol 1-phosphate phosphahydrolase (EC 3.1.3.25), encoded by TBepi2057_CDS_1245.
Subsystem: Inositol phosphate metabolism

- Riboflavin <=> FMN in the cytosol. ATP:riboflavin 5'-phosphotransferase (EC 2.7.1.26), encoded by (TBepi2057_CDS_1726 or TBepi2057_CDS_1072) and (TBepi2057_CDS_1726 or TBepi2057_CDS_1072).
- ATP + FMN => FAD in the cytosol. ATP:FMN adenylyltransferase (EC 2.7.7.2), encoded by (TBepi2057_CDS_1726 or TBepi2057_CDS_1072) and (TBepi2057_CDS_1726 or TBepi2057_CDS_1072).
Subsystem: Riboflavin metabolism

- beta-Alanine + Pantoate => PAN in the cytosol. Pantoate beta alanine ligase AMP forming (EC 6.3.2.1), encoded by TBepi2057_CDS_1629.
Subsystem: beta-Alanine metabolism

- Glycerol <=> D-Glyceraldehyde in the cytosol. Glycerol:NAD+ oxidoreductase (EC 1.1.1.-, 1.1.1.1, 1.1.1.21), encoded by TBepi2057_CDS_1106 or TBepi2057_CDS_1102.
- D-Glyceraldehyde => Glycerate in the cytosol. D-Glyceraldehyde:NAD+ oxidoreductase (EC 1.2.1.3), encoded by TBepi2057_CDS_1238.
Subsystem: Glycerolipid metabolism

- Acetoacetate => Acetoacetyl-CoA in the cytosol. Acetoacetate:CoA ligase (AMP-forming) (EC 6.2.1.16), encoded by (TBepi2057_CDS_980 or TBepi2057_CDS_981) and unknown gene.
Subsystem: Butanoate metabolism

- Isopentenyldiphosphate + Geranylgeranyl diphosphate => pendp in the cytosol. GGTT (EC 2.5.1.81), encoded by TBepi2057_CDS_1834.
Subsystem: ophiobolin F biosynthesis

- Isochorismate => Pyruvate + 2,3-Dihydroxy-2,3-dihydrobenzoate in the cytosol. Isochorismate pyruvate-hydrolase (EC 3.3.2.1), encoded by TBepi2057_CDS_1908.
Subsystem: Biosynthesis of siderophore group nonribosomal peptides

- Cys-Gly <=> Glycine + L-Cysteine in the cytosol. membrane alanyl aminopeptidase (EC 3.4.11.1, 3.4.11.2, 3.4.11.23), encoded by TBepi2057_CDS_1840 or (TBepi2057_CDS_1684 or TBepi2057_CDS_1552 or TBepi2057_CDS_1313).
Subsystem: Glutathione metabolism

- Glycerate <=> Tartronate semialdehyde in the cytosol. Glycerate NAD oxidoreductase (EC 1.1.1.60), encoded by TBepi2057_CDS_1138.
- Glycerate <=> Tartronate semialdehyde in the cytosol. Glycerate NADP oxidoreductase (EC 1.1.1.60), encoded by TBepi2057_CDS_1138.
Subsystem: Glyoxylate and dicarboxylate metabolism

- L-Tyrosine => Tyramine in the cytosol. L-Tyrosine carboxy-lyase (EC 4.1.1.25, 4.1.1.28), encoded by TBepi2057_CDS_1301.
Subsystem: Tyrosine metabolism

- Sedoheptulose7-phosphate <=> Sedoheptulose 1,7-bisphosphate in the cytosol. ATP:Sedoheptulose 7-phosphate 1-phosphotransferase (EC 2.7.1.11), encoded by TBepi2057_CDS_1254.
Subsystem: sedoheptulose bisphosphate bypass

- ocdca => strcoa in the cytosol. fatty-acid--CoA ligase (octadecanoate) (EC 6.2.1.3), encoded by TBepi2057_CDS_980 or TBepi2057_CDS_981.
- Myristic acid => Myristoyl-CoA in the cytosol. fatty-acid--CoA ligase (tetradecanoate) (EC 6.2.1.3), encoded by TBepi2057_CDS_980 or TBepi2057_CDS_981.
Subsystem: long-chain fatty acid activation

- Sedoheptulose 1,7-bisphosphate <=> Glycerone-phosphate + D-Erythrose4-phosphate in the cytosol. Sedoheptulose 1,7-bisphosphate D-glyceraldehyde-3-phosphate-lyase (EC 4.1.2.-, 4.1.2.13), encoded by TBepi2057_CDS_1013.
Subsystem: Carbon fixation in photosynthetic organisms

- Succinate <=> Fumarate in the cytosol. succinate dehydrogenase (irreversible) (EC 1.3.5.1, 1.3.99.1), encoded by ((TBepi2057_CDS_1559 or TBepi2057_CDS_574) and TBepi2057_CDS_1560) or TBepi2057_CDS_1560.
Subsystem: aerobic respiration I (cytochrome c)

- UDP-N-acetylglucosamine + Undecaprenylphosphate <=> UMP + Undecaprenyl diphospho N-acetyl-glucosamine in the cytosol. UDP-N-acetylglucosamine:undecaprenylphosphate N-acetylglucosamine -1-phosphate transferase (EC 2.7.8.33), encoded by TBepi2057_CDS_1581 or TBepi2057_CDS_999.
Subsystem: enterobacterial common antigen biosynthesis

- Fumarate => Succinate in the cytosol. Succinate:(acceptor) oxidoreductase (EC 1.3.99.1), encoded by (TBepi2057_CDS_1559 or TBepi2057_CDS_574) and unknown gene and TBepi2057_CDS_1560.
Subsystem: Carbon fixation pathways in prokaryotes